Heavy Metal Tolerance in an organism or community that the file does not name
Subsystem of SRR9206189.asm1 (Gibbons-Lab/2021_microbiome_course_data), a genome-scale metabolic model of an organism or community that the file does not name. It holds 4 reactions and 4 genes.
The model file names no subsystems; reactions are grouped by the subsystem or pathway that their identifiers have in BiGG, VMH, KEGG or MetaCyc, so a group may be only a fragment of its pathway.

1. Cadmium  Cd2  transport out via proton antiport  cytosolexternal (CD2t5)
   Cadmium [cytosol] + H+ [periplasm] => Cadmium [extracellular space] + H+ [cytosol]
   Genes: k141_118_128 and k141_132_13 and k141_46_135

2. Cadmium  Cd2  transport out via proton antiport  periplasmexternal (CD2t6)
   Cadmium [periplasm] + H+ [periplasm] => Cadmium [extracellular space] + H+ [cytosol]
   Genes: k141_118_128 and k141_132_13 and k141_46_135

3. Zinc  Zn2  transport out via proton antiport  cytosolexternal (ZN2t5)
   H+ [periplasm] + Zinc [cytosol] => H+ [cytosol] + Zinc [extracellular space]
   Genes: (k141_118_128 and k141_118_129 and k141_46_135) or (k141_118_128 and k141_132_13 and k141_46_135)

4. Zinc  Zn2  transport out via proton antiport  periplasmexternal (ZN2t6)
   H+ [periplasm] + Zinc [periplasm] => H+ [cytosol] + Zinc [extracellular space]
   Genes: (k141_118_128 and k141_118_129 and k141_46_135) or (k141_118_128 and k141_132_13 and k141_46_135)